GCA_013009555.1 (dienerlab/2026_strain_course): NAD phosphorylation and transhydrogenation
Organism: an organism or community that the file does not name
8 reactions and 1 gene.

reaction | equation | compartment | EC | gene rule | PMID
ATP:NAD+ 2'-phosphotransferase | ATP + NAD -> H+ + ADP + NADP | cytosol | 2.7.1.23 | CP046176_1_3709 | -
NADPH:NAD+ oxidoreductase (B-specific) | NAD + NADPH <-> NADH + NADP | cytosol | 7.1.1.1 | - | -
NAD(P) transhydrogenase (periplasm) | NADH [cytosol] + NADP [cytosol] + 2 H+ [extracellular space] -> 2 H+ [cytosol] + NAD [cytosol] + NADPH [cytosol] | several | 7.1.1.1 | - | -
NAD kinase (GTP) | NAD + GTP -> H+ + NADP + GDP | cytosol | 2.7.1.23 | CP046176_1_3709 | -
NAD kinase (dATP) | NAD + dATP -> H+ + NADP + dADP | cytosol | 2.7.1.23 | CP046176_1_3709 | -
NAD kinase (dGTP) | NAD + dGTP -> H+ + NADP + dGDP | cytosol | 2.7.1.23 | CP046176_1_3709 | -
NAD kinase (dCTP) | NAD + dCTP -> H+ + NADP + dCDP | cytosol | 2.7.1.23 | CP046176_1_3709 | -
NAD kinase (dTTP) | NAD + TTP -> H+ + NADP + dTDP | cytosol | 2.7.1.23 | CP046176_1_3709 | -